# De Novo Triacylglycerol Biosynthesis TG(8:0/i-20:0/i-21:0) (SMP0106651, PW107692)

Organism: Rattus norvegicus
Category: Metabolic

## Summary
A triglyceride (TG, triacylglycerol, TAG, or triacylglyceride) is an ester derived from glycerol and three fatty acids. Triglycerides are the main constituents of body fat in humans and other animals, as well as vegetable fat. They are also present in the blood to enable the bidirectional transference of adipose fat and blood glucose from the liver, and are a major component of human skin oils (Wikipedia). De novo biosynthesis of triglycerides is also known as the phosphatidic acid pathway, and it is mainly associated with the liver and adipose tissue. All membrane-localized enzymes are coloured dark green in the image. First, dihydroxyacetone phosphate (or glycerone phosphate) from glycolysis is used by the cytosolic enzyme glycerol-3-phosphate dehydrogenase [NAD(+)] to synthesize sn-glycerol 3-phosphate. Second, the mitochondrial outer membrane enzyme glycerol-3-phosphate acyltransferase esterifies an acyl-group to the sn-1 position of sn-glycerol 3-phosphate to form 1-acyl-sn-glycerol 3-phosphate (lysophosphatidic acid or LPA). The next three steps are localized to the endoplasmic reticulum membrane. The enzyme 1-acyl-sn-glycerol-3-phosphate acyltransferase converts LPA into phosphatidic acid (1,2-diacyl-sn-glycerol 3-phosphate) by esterifying an acyl-group to the sn-2 position of the glycerol backbone. Next, magnesium-dependent phosphatidate phosphatase catalyzes the conversion of phosphatidic acid into diacylglycerol. Last, the enzyme diacylglycerol O-acyltransferase synthesizes triacylglycerol from diacylglycerol and a fatty acyl-CoA.

## Steps
1. NADH + Dihydroxyacetone phosphate + Hydrogen Ion => NAD + Glycerol 3-phosphate; catalyst: Glycerol-3-phosphate dehydrogenase [NAD(+)], cytoplasmic (Gpd1l)
2. Octanoyl-CoA + Glycerol 3-phosphate => Coenzyme A + LPA(8:0/0:0); catalyst: Glycerol-3-phosphate acyltransferase 2, mitochondrial (Gpat2)
3. Transport: LPA(8:0/0:0) [Mitochondrial Outer Membrane] => LPA(8:0/0:0) [Endoplasmic Reticulum Membrane]
4. LPA(8:0/0:0) + Isoeicosanoyl-CoA => Coenzyme A + PA(8:0/i-20:0); catalyst: 1-acylglycerol-3-phosphate O-acyltransferase 1
5. PA(8:0/i-20:0) + Water => DG(8:0/i-20:0/0:0) + Phosphate; catalyst: Lipin 2
6. DG(8:0/i-20:0/0:0) + Isoheneicosanoyl-CoA => Coenzyme A + TG(8:0/i-20:0/i-21:0); catalyst: Diacylglycerol O-acyltransferase (Dgat1)

## Linked pathways
Glycolysis via Dihydroxyacetone phosphate

## Proteins
Glycerol-3-phosphate dehydrogenase [NAD(+)] (Gpd1l, D3ZAP9); Glycerol-3-phosphate acyltransferase 2, mitochondrial (Gpat2, D3ZI76); 1-acylglycerol-3-phosphate O-acyltransferase 1; Lipin 2; Diacylglycerol O-acyltransferase 1 (Dgat1, Q9ERM3)

## Metabolites
Coenzyme A; DG(8:0/i-20:0/0:0); Dihydroxyacetone phosphate; Glycerol 3-phosphate; Hydrogen Ion; Isoeicosanoyl-CoA; Isoheneicosanoyl-CoA; LPA(8:0/0:0); NAD; NADH; Octanoyl-CoA; PA(8:0/i-20:0); Phosphate; TG(8:0/i-20:0/i-21:0); Water